model_Lplantarum_diamond_fast_sampler (BioSystemsUM/merlinv4_paper): Thiamine metabolism
Organism: Lactiplantibacillus plantarum WCFS1
9 reactions and 8 genes.

- L-Cysteine + [Enzyme]-cysteine <-> L-Alanine + [Enzyme]-S-sulfanylcysteine in the inside. [Enzyme]-cysteine + L-Cysteine <=> [Enzyme]-S-sulfanylcysteine + L-Alanine (EC 2.8.1.7), encoded by lp_1470 or lp_2326.
- Pyruvate + D-Glyceraldehyde 3-phosphate <-> 1-Deoxy-D-xylulose 5-phosphate + CO2 in the inside. Pyruvate + D-Glyceraldehyde 3-phosphate <=> 1-Deoxy-D-xylulose 5-phosphate + CO2 (EC 2.2.1.7), encoded by lp_2610.
- Thiamin diphosphate + ADP <-> Thiamin triphosphate + AMP in the inside. Thiamin diphosphate + ADP <=> Thiamin triphosphate + AMP (EC 2.7.4.3), encoded by lp_1058.
- 4-Amino-5-hydroxymethyl-2-methylpyrimidine + ATP <-> ADP + 4-Amino-2-methyl-5-(phosphooxymethyl)pyrimidine in the inside. ATP + 4-Amino-5-hydroxymethyl-2-methylpyrimidine <=> ADP + 4-Amino-2-methyl-5-(phosphooxymethyl)pyrimidine (EC 2.7.1.49), encoded by lp_0114.
- ATP + 4-Amino-2-methyl-5-(phosphooxymethyl)pyrimidine <-> ADP + 4-Amino-5-hydroxymethyl-2-methylpyrimidine diphosphate in the inside. ATP + 4-Amino-2-methyl-5-(phosphooxymethyl)pyrimidine <=> ADP + 4-Amino-5-hydroxymethyl-2-methylpyrimidine diphosphate (EC 2.7.4.7), encoded by lp_0114.
- 4-Amino-5-hydroxymethyl-2-methylpyrimidine diphosphate + 2-(2-Carboxy-4-methylthiazol-5-yl)ethyl phosphate <-> Diphosphate + Thiamin monophosphate + CO2 in the inside. 4-Amino-5-hydroxymethyl-2-methylpyrimidine diphosphate + 2-(2-Carboxy-4-methylthiazol-5-yl)ethyl phosphate <=> Thiamin monophosphate + Diphosphate + CO2 (EC 2.5.1.3), encoded by lp_0115.
- H2O + Thiamin diphosphate <-> Thiamin monophosphate + Orthophosphate in the inside. Thiamin diphosphate + H2O <=> Thiamin monophosphate + Orthophosphate (EC 3.6.1.15), encoded by lp_3382.
- 4-Methyl-5-(2-phosphooxyethyl)thiazole + 4-Amino-5-hydroxymethyl-2-methylpyrimidine diphosphate <-> Diphosphate + Thiamin monophosphate in the inside. 4-Amino-5-hydroxymethyl-2-methylpyrimidine diphosphate + 4-Methyl-5-(2-phosphooxyethyl)thiazole <=> Diphosphate + Thiamin monophosphate (EC 2.5.1.3), encoded by lp_0115.
- 5-(2-Hydroxyethyl)-4-methylthiazole + ATP <-> 4-Methyl-5-(2-phosphooxyethyl)thiazole + ADP in the inside. ATP + 5-(2-Hydroxyethyl)-4-methylthiazole <=> ADP + 4-Methyl-5-(2-phosphooxyethyl)thiazole (EC 2.7.1.50), encoded by lp_0113.